One subsystem of combined_model_with_databases_subs (diCenzo-Lab/011_2023_Soybean_FBA), a genome-scale metabolic model of an organism or community that the file does not name: 3 reactions and 4 genes.

- Nodule_MNXM23 + Nodule_MNXM94 <-> Nodule_MNXM315 + Nodule_MNXM32 in the cytosol. Nodule R RXN-10139 c, encoded by Nodule_GN7V-64082.
- Nodule_MNXM1 + Nodule_MNXM315 + Nodule_MNXM4 + Nodule_MNXM6 -> Nodule_MNXM13 + Nodule_MNXM2 + Nodule_MNXM383 + Nodule_MNXM5 in the cytosol. Nodule R RXNDQC-2 c, encoded by Nodule_GN7V-63289 or Nodule_GN7V-61725 or Nodule_GN7V-42828.
- Nodule_MNXM20 + Nodule_MNXM94 -> Nodule_MNXM315 + Nodule_MNXM89557 in the cytosol. Nodule R TRYPTOPHAN-AMINOTRANSFERASE-RXN c, encoded by Nodule_GN7V-64082.

Subsystem: Tryptophan metabolism rn01100 Metabolic pathways